457402.0 (lanl/friendlyNets): Fatty acid biosynthesis
Organism: Eubacterium sp. 3_1_31
24 reactions and 9 genes.
The model file names no subsystems; reactions are grouped by the subsystem or pathway that their identifiers have in BiGG, VMH, KEGG or MetaCyc, so a group may be only a fragment of its pathway.

reaction | equation | compartment | EC | gene rule | PMID
(3R)-3-Hydroxybutanoyl-[acyl-carrier-protein] hydro-lyase | (R)-3-Hydroxyoctanoyl-[acyl-carrier protein] ⇌ (2E)-Octenoyl-[acp] + H2O | cytosol | 2.3.1.85, 2.3.1.86, 4.2.1.58 | WP_117451649.1 | -
(3R)-3-Hydroxybutanoyl-[acyl-carrier-protein] hydro-lyase | (R)-3-Hydroxybutanoyl-[acyl-carrier protein] ⇌ But-2-enoyl-[acyl-carrier protein] + H2O | cytosol | 4.2.1.58 | WP_117451649.1 | -
(3R)-3-Hydroxypalmitoyl-[acyl-carrier-protein] hydro-lyase | HMA ⇌ (2E)-Tetradecenoyl-[acp] + H2O | cytosol | 2.3.1.85, 2.3.1.86, 4.2.1.59 | WP_117451649.1 | -
(3R)-3-Hydroxypalmitoyl-[acyl-carrier-protein]:NADP+ oxidoreductase | R-3-hydroxypalmitoyl-acyl-carrierprotein- + NADP ⇌ 3-oxohexadecanoyl-acp + NADPH | cytosol | 1.1.1.100, 2.3.1.85, 2.3.1.86 | WP_117451645.1 | -
(3R)-3-Hydroxydodecanoyl-[acyl-carrier-protein]:NADP+ oxidoreductase | D-3-Hydroxydodecanoyl-[acp] + NADP ⇌ NADPH + 3-oxododecanoyl-acp | cytosol | 1.1.1.100, 2.3.1.85, 2.3.1.86 | WP_117451645.1 | -
(3R)-3-Hydroxydecanoyl-[acyl-carrier-protein]:NADP+ oxidoreductase | (R)-3-Hydroxydecanoyl-[acyl-carrier protein] + NADP ⇌ 3-oxodecanoyl-acp + NADPH + H+ | cytosol | 1.1.1.100, 2.3.1.85, 2.3.1.86 | WP_117451645.1 | -
(3R)-3-Hydroxyhexanoyl-[acyl-carrier-protein]:NADP+ oxidoreductase | D-3-Hydroxyhexanoyl-[acp] + NADP ⇌ NADPH + 3-Oxohexanoyl-[acp] | cytosol | 1.1.1.100, 2.3.1.85, 2.3.1.86 | WP_117451645.1 | -
(3R)-3-Hydroxybutanoyl-[acyl-carrier-protein] hydro-lyase | D-3-Hydroxyhexanoyl-[acp] ⇌ (2E)-Hexenoyl-[acp] + H2O | cytosol | 2.3.1.85, 2.3.1.86, 4.2.1.58 | WP_117451649.1 | -
(3R)-3-Hydroxybutanoyl-[acyl-carrier protein]:NADP+ oxidoreductase | NADP + (R)-3-Hydroxybutanoyl-[acyl-carrier protein] ⇌ NADPH + Acetoacetyl-ACP | cytosol | 1.1.1.100, 2.3.1.85, 2.3.1.86 | WP_117451645.1 | -
Palmitate:CoA ligase (AMP-forming) | ATP + CoA + Palmitate → Palmitoyl-CoA + PPi + AMP + H+ | cytosol | 6.2.1.3 | WP_117536255.1 | -
(3R)-3-Hydroxytetradecanoyl-[acyl-carrier-protein]:NADP+ oxidoreductase | NADP + HMA ⇌ NADPH + 3-oxotetradecanoyl-acp | cytosol | 1.1.1.100, 2.3.1.85, 2.3.1.86 | WP_117451645.1 | -
(3R)-3-Hydroxybutanoyl-[acyl-carrier-protein] hydro-lyase | D-3-Hydroxydodecanoyl-[acp] ⇌ (2E)-Dodecenoyl-[acp] + H2O | cytosol | 2.3.1.85, 2.3.1.86, 4.2.1.58 | WP_117451649.1 | -
Acetyl-CoA:carbon-dioxide ligase (ADP-forming) | ATP + Acetyl-CoA + H2CO3 → ADP + Phosphate + H+ + Malonyl-CoA | cytosol | 6.4.1.2 | WP_117451635.1 or WP_117451633.1 | -
Malonyl-CoA:[acyl-carrier-protein] S-malonyltransferase | H+ + Malonyl-CoA + ACP ⇌ CoA + Malonyl-acyl-carrierprotein- | cytosol | 2.3.1.39, 2.3.1.85, 2.3.1.86 | WP_117451643.1 or WP_117451627.1 | -
butyryl-[acyl-carrier protein]:malonyl-[acyl-carrier-protein] C-acyltransferase (decarboxylating) | Butyryl-ACP + Malonyl-acyl-carrierprotein- → 3-Oxohexanoyl-[acp] + CO2 + ACP | cytosol | 2.3.1.179, 2.3.1.180, 2.3.1.41 | WP_117451647.1 | -
acetyl-CoA:[acyl-carrier-protein] S-acetyltransferase | Acetyl-CoA + ACP ⇌ CoA + Acetyl-ACP | cytosol | 2.3.1.179, 2.3.1.180, 2.3.1.38 | WP_117451627.1 | -
Acyl-[acyl-carrier-protein]:malonyl-[acyl-carrier-protein] C-acyltransferase (decarboxylating) | Acetyl-ACP + Malonyl-acyl-carrierprotein- → CO2 + Acetoacetyl-ACP + ACP | cytosol | 2.3.1.179, 2.3.1.180, 2.3.1.41 | WP_117451647.1 | -
hexanoyl-[acyl-carrier protein]:malonyl-[acyl-carrier-protein] C-acyltransferase (decarboxylating) | Hexanoyl-ACP + H+ + Malonyl-acyl-carrierprotein- → 3-oxooctanoyl-acp + CO2 + ACP | cytosol | 2.3.1.179, 2.3.1.180, 2.3.1.41 | WP_117451647.1 | -
(3R)-3-Hydroxyoctanoyl-[acyl-carrier-protein]:NADP+ oxidoreductase | NADP + (R)-3-Hydroxyoctanoyl-[acyl-carrier protein] ⇌ NADPH + H+ + 3-oxooctanoyl-acp | cytosol | 1.1.1.100, 2.3.1.85, 2.3.1.86 | WP_117451645.1 | -
FabH | Acetyl-CoA + Malonyl-acyl-carrierprotein- → Acetoacetyl-ACP + CoA + CO2 | cytosol | 2.3.1.180 | WP_117451637.1 | -
Decanoyl-[acyl-carrier protein]:malonyl-[acyl-carrier-protein] C-acyltransferase (decarboxylating) | Decanoyl-ACP + Malonyl-acyl-carrierprotein- → 3-oxododecanoyl-acp + CO2 + ACP | cytosol | 2.3.1.179, 2.3.1.180, 2.3.1.41 | WP_117451647.1 | -
dodecanoyl-[acyl-carrier-protein]:malonyl-[acyl-carrier-protein] C-acyltransferase (decarboxylating) | Dodecanoyl-ACP + Malonyl-acyl-carrierprotein- → 3-oxotetradecanoyl-acp + CO2 + ACP | cytosol | 2.3.1.179, 2.3.1.180, 2.3.1.41 | WP_117451647.1 | -
Tetradecanoyl-[acyl-carrier protein]:malonyl-[acyl-carrier-protein] C-acyltransferase (decarboxylating) | Myristoyl-ACP + Malonyl-acyl-carrierprotein- → CO2 + 3-oxohexadecanoyl-acp + ACP | cytosol | 2.3.1.179, 2.3.1.180, 2.3.1.41 | WP_117451647.1 | -
Octanoyl-[acyl-carrier protein]:malonyl-[acyl-carrier-protein] C-acyltransferase (decarboxylating) | Octanoyl-ACP + Malonyl-acyl-carrierprotein- → CO2 + 3-oxodecanoyl-acp + ACP | cytosol | 2.3.1.179, 2.3.1.180, 2.3.1.41 | WP_117451647.1 | -